One subsystem of Automatically generated from KEGG database (eljungqvist/eciGEL), a genome-scale metabolic model of an organism or community that the file does not name: 6 reactions and 2 genes.

1. p-cumic aldehyde:NAD+ oxidoreductase, EC 1.2.1.29
   H2O + NAD+ + 4-Isopropylbenzaldehyde → NADH + H+ + p-Cumate  (cytosol)
   Genes: IB49_05715
   Note: Included by getKEGGModelForOrganism (using HMMs)

2. cis-2,3-dihydroxy-2,3-dihydro-p-cumate:NAD+ oxidoreductase, EC 1.3.1.58
   NAD+ + cis-2,3-Dihydroxy-2,3-dihydro-p-cumate → NADH + H+ + 2,3-Dihydroxy-p-cumate  (cytosol)
   Genes: IB49_00240
   Note: Included by getKEGGModelForOrganism (using HMMs)

3. p-Methylbenzaldehyde:NADP+ oxidoreductase, EC 1.2.1.7, 1.2.1.28
   H2O + NADP+ + p-Tolualdehyde → NADPH + 2 H+ + Toluate  (cytosol)
   Genes: IB49_05715
   Note: Included by getKEGGModelForOrganism (using HMMs)

4. 2-hydroxy-5-methyl-cis,cis-muconic semialdehyde:NAD+ 6-oxidoreductase, EC 1.2.1.85
   H2O + NAD+ + 2-Hydroxy-5-methyl-cis,cis-muconic semialdehyde → NADH + H+ + 2-Hydroxy-5-methyl-cis,cis-muconate  (cytosol)
   Genes: IB49_05715
   Note: Included by getKEGGModelForOrganism (using HMMs)

5. rxn03934, EC 1.2.1.7, 1.2.1.28
   H2O + NADP+ + 2-Methylbenzaldehyde → NADPH + H+ + o-Toluate  (cytosol)
   Genes: IB49_05715
   Note: Included by getKEGGModelForOrganism (using HMMs)

6. rxn03935, EC 1.2.1.7, 1.2.1.28
   H2O + NADP+ + 3-Methylbenzaldehyde → NADPH + H+ + m-Methylbenzoate  (cytosol)
   Genes: IB49_05715
   Note: Included by getKEGGModelForOrganism (using HMMs)

Subsystem: Xylene degradation